One subsystem of AGORA 1.03 Mitsuokella multacida DSM 20544, a genome-scale metabolic model of Mitsuokella multacida DSM 20544: 9 reactions and 5 genes.

1. acetyl-CoA C-acyltransferase (butanoyl-CoA) (r), EC 2.3.1.16, 2.3.1.9
   Acetyl-CoA + Butanoyl-CoA ⇌ 3-Oxohexanoyl-CoA + CoA  (cytosol)
   Genes: 500635.8.peg.1913 or 500635.8.peg.1913

2. acetyl-CoA C-acyltransferase (hexanoyl-CoA) (r), EC 2.3.1.9
   Acetyl-CoA + Hexanoyl-CoA (n-C6:0CoA) ⇌ 3-Oxooctanoyl-CoA + CoA  (cytosol)
   Genes: 500635.8.peg.1913

3. acetyl-CoA C-acyltransferase (octanoyl-CoA) (r), EC 2.3.1.16, 2.3.1.9
   Acetyl-CoA + Octanoyl-CoA (n-C8:0CoA) ⇌ 3-Oxodecanoyl-CoA + CoA  (cytosol)
   Genes: 500635.8.peg.1913

4. acetyl-CoA C-acyltransferase (decanoyl-CoA) (r), EC 2.3.1.9
   Acetyl-CoA + Decanoyl-CoA (n-C10:0CoA) ⇌ 3-Oxododecanoyl-CoA + CoA  (cytosol)
   Genes: 500635.8.peg.1913

5. acetyl-CoA C-acyltransferase (dodecanoyl-CoA) (r), EC 2.3.1.16, 2.3.1.9
   Acetyl-CoA + Dodecanoyl-CoA (n-C12:0CoA) ⇌ 3-Oxotetradecanoyl-CoA + CoA  (cytosol)
   Genes: 500635.8.peg.1913

6. acetyl-CoA C-acyltransferase (tetradecanoyl-CoA) (r), EC 2.3.1.155, 2.3.1.16, 2.3.1.9
   Acetyl-CoA + Tetradecanoyl-CoA (n-C14:0CoA) ⇌ 3-oxopalmitoyl-CoA(4-) + CoA  (cytosol)
   Genes: 500635.8.peg.1913

7. Acetyl Coenzyme A Carboxylase, EC 6.4.1.2
   Acetyl-CoA + ATP + Bicarbonate → ADP + H+ + Malonyl-CoA + phosphate  (cytosol)
   Genes: 500635.8.peg.1625

8. Malonyl Coenzyme A-Acp Transacylase, EC 2.3.1.-, 2.3.1.0, 2.3.1.39
   acyl carrier protein + Malonyl-CoA ⇌ CoA + Malonyl-[acyl-carrier protein]  (cytosol)
   Genes: 500635.8.peg.2012

9. Acetyl Coenzyme A Acp Transacylase, EC 2.3.1.-, 2.3.1.179, 2.3.1.180
   acyl carrier protein + Acetyl-CoA ⇌ Acetyl-ACP + CoA  (cytosol)
   Genes: 500635.8.peg.2010 and 500635.8.peg.2016

Subsystem: Fatty acid oxidation